Glycine, serine and threonine metabolism - Gemella sp. ND 6198
KEGG pathway geq00260
Organism: Gemella sp. ND 6198 (Prokaryotes > Bacteria > Bacilli > Gemella)
Derived from the reference map by orthology, which does not show that the pathway is active here.
Only part of this genome's gene assignments is listed here.
Class: Metabolism > Amino acid metabolism

[Threonine biosynthesis, aspartate => homoserine => threonine (module M00018, partly present)]
1. L-Aspartate => 4-Phospho-L-aspartate. Reaction R00480.
2. 4-Phospho-L-aspartate => L-Aspartate 4-semialdehyde. L-Aspartate 4-semialdehyde + Orthophosphate + NADP+ <=> 4-Phospho-L-aspartate + NADPH + H+ (R02291, EC 1.2.1.11). Catalysed by aspartate-semialdehyde dehydrogenase: asd (CG018_03505).
3. L-Aspartate 4-semialdehyde <=> L-Homoserine. Reaction R01773 or R01775.
4. L-Homoserine => O-Phospho-L-homoserine. ATP + L-Homoserine <=> ADP + O-Phospho-L-homoserine (R01771, EC 2.7.1.39). Catalysed by homoserine kinase: CG018_03500.
5. O-Phospho-L-homoserine => L-Threonine. O-Phospho-L-homoserine + H2O <=> L-Threonine + Orthophosphate (R01466, EC 4.2.3.1). Catalysed by threonine synthase: CG018_03495.

[Further reactions]
Glycine <=> L-Serine. 5,10-Methylenetetrahydrofolate + Glycine + H2O <=> Tetrahydrofolate + L-Serine (R00945, EC 2.1.2.1). Catalysed by glycine hydroxymethyltransferase: glyA (CG018_05460).
L-Serine => Pyruvate. L-Serine <=> Pyruvate + Ammonia (R00220, EC 4.3.1.17). Catalysed by L-serine dehydratase: sdaAA (CG018_08130), sdaAB (CG018_08135).
Dihydrolipoylprotein => Lipoylprotein. Dihydrolipoylprotein + NAD+ <=> Lipoylprotein + NADH + H+ (R03815, EC 1.8.1.4). Catalysed by dihydrolipoyl dehydrogenase: lpdA (CG018_01235), lpdA (CG018_06935).
L-Serine => Phosphatidylserine. CDP-diacylglycerol + L-Serine <=> CMP + Phosphatidylserine (R01800, EC 2.7.8.8). Catalysed by CDP-diacylglycerol---serine O-phosphatidyltransferase: pssA (CG018_00145).
D-Glycerate => 2-Phospho-D-glycerate. D-Glycerate + ATP <=> 2-Phospho-D-glycerate + ADP (R08572, EC 2.7.1.165). Catalysed by glycerate 2-kinase: CG018_07275.
